One subsystem of AGORA2 Escherichia coli O127 H6 str E2348 69, a genome-scale metabolic model of Escherichia coli O127 H6 str E2348 69, version 2.01: 14 reactions and 16 genes.

1. 3,4-Dihydroxy-2-butanone-4-phosphate synthase, EC 4.1.99.12
   D-ribulose 5-phosphate(2-) -> 3,4-dihydroxy-2-butanone 4-phosphate + Formate + H+  (cytosol)
   Genes: 574521.7.3405_6.peg

2. riboflavin synthase, EC 2.5.1.9
   4-(1-D-Ribitylamino)-5-aminouracil + 3,4-dihydroxy-2-butanone 4-phosphate -> 6,7-Dimethyl-8-(1-D-ribityl)lumazine + 2 H2O + phosphate  (cytosol)
   Genes: 574521.7.376_8.peg

3. riboflavin synthase, EC 2.5.1.9
   2 6,7-Dimethyl-8-(1-D-ribityl)lumazine -> 4-(1-D-Ribitylamino)-5-aminouracil + Riboflavin  (cytosol)
   Genes: 574521.7.1789_10.peg

4. Riboflavin Kinase, EC 2.7.1.26
   ATP + Riboflavin -> ADP + FMN + H+  (cytosol)
   Genes: 574521.7.25_17_19.peg

5. FMN Adenylyltransferase, EC 2.7.7.2
   ATP + FMN + H+ -> FAD + Diphosphate  (cytosol)
   Genes: 574521.7.25_17_19.peg

6. FMN reductase, EC 1.5.1.29
   FMN + H+ + NADH -> Reduced FMN + NAD+  (cytosol)
   Genes: E2348C_RS04940

7. diaminohydroxyphosphoribosylaminopryrimidine deaminase (25drapp), EC 3.5.4.26
   2,5-Diamino-6-(ribosylamino)-4-(3H)-pyrimidinone 5-phosphate + H2O + H+ -> 5-Amino-6-(5-phosphoribosylamino)uracil + Ammonium  (cytosol)
   Genes: 574521.7.375_2_5.peg

8. 5-amino-6-(5-phosphoribosylamino)uracil reductase, EC 1.1.1.193
   5-Amino-6-(5-phosphoribosylamino)uracil + H+ + NADPH -> 5-Amino-6-(5-phosphoribitylamino)uracil + NADP+  (cytosol)
   Genes: 574521.7.375_2_5.peg

9. pyrimidine phosphatase, EC 3.1.3.-
   5-Amino-6-(5-phosphoribitylamino)uracil + H2O -> 4-(1-D-Ribitylamino)-5-aminouracil + phosphate  (cytosol)

10. Ferroxidase, EC 1.16.3.1
   4 Fe2+ + 4 H+ + O2 -> 4 Fe3+ + 2 H2O  (cytosol)
   Genes: E2348C_RS04090

11. GTP cyclohydrolase II, EC 3.5.4.25
   GTP + 3 H2O -> 2,5-Diamino-6-hydroxy-4-(5-phosphoribosylamino)-pyrimidine + Formate + 2 H+ + Diphosphate  (cytosol)
   Genes: 574521.7.1491.peg

12. diaminohydroxyphosphoribosylaminopyrimidine deaminase, EC 3.5.4.26
   2,5-Diamino-6-hydroxy-4-(5-phosphoribosylamino)-pyrimidine + H2O + H+ -> 5-Amino-6-(5-phosphoribosylamino)uracil + Ammonium  (cytosol)
   Genes: E2348C_RS01835 and E2348C_RS01835

13. GTP diphosphokinase, EC 2.7.6.5
   ATP + GTP -> AMP + Guanosine 3-diphosphate 5-triphosphate + H+  (cytosol)
   Genes: E2348C_RS16365 or E2348C_RS20985

14. 5-Nucleotidase (dTMP), EC 3.1.3.35, 3.1.3.5, 3.1.3.89
   H2O + NMN -> phosphate + N-Ribosylnicotinamide  (cytosol)
   Genes: (E2348C_RS22805 or E2348C_RS22810 or E2348C_RS22820 or E2348C_RS02175) or E2348C_RS23575

Subsystem: Vitamin B2 metabolism